ecModel_batch (SysBioChalmers/EnzymeConstrained_humanModels): Beta oxidation of odd-chain fatty acids (mitochondrial)
Organism: Homo sapiens
59 reactions and 11 genes.

reaction | equation | compartment | EC | gene rule | PMID
HMR 3396 | (10Z)-heptadecenoyl-CoA + 7 CoA + 6 FAD + 7 H2O + 7 NAD+ -> 7 acetyl-CoA + 6 FADH2 + 7 H+ + 7 NADH + propanoyl-CoA | mitochondria | - | - | -
HMR 3397 | 9-heptadecenoyl-CoA + 7 CoA + 6 FAD + 7 H2O + 7 NAD+ -> 7 acetyl-CoA + 6 FADH2 + 7 H+ + 7 NADH + propanoyl-CoA | mitochondria | - | - | -
(arm) | FAD + heneicosanoyl-CoA -> pmet_HMR_3170 | mitochondria | - | ACADVL or ACADM or ACAD9 | -
(No1) | 6.825e-06 prot_P49748 [extracellular] + pmet_HMR_3170 [mitochondria] -> (2E)-heneicosenoyl-CoA [mitochondria] + FADH2 [mitochondria] | several | - | ACADVL | -
(No1) | (2E)-heneicosenoyl-CoA [mitochondria] + H2O [mitochondria] + 4.9017e-08 prot_P30084 [extracellular] + 4.9017e-08 prot_P40939 [extracellular] + 4.9017e-08 prot_Q08426 [extracellular] -> 3-hydroxyheneicosanoyl-CoA [mitochondria] | several | - | HADHA and EHHADH and ECHS1 | -
(No1) | 3-hydroxyheneicosanoyl-CoA [mitochondria] + NAD+ [mitochondria] + 1.5288e-07 prot_P40939 [extracellular] + 1.5288e-07 prot_Q16836 [extracellular] + 1.5288e-07 prot_Q99714 [extracellular] -> 3-oxoheneicosanoyl-CoA [mitochondria] + H+ [mitochondria] + NADH [mitochondria] | several | - | HSD17B10 and HADHA and HADH | -
(No1) | 3-oxoheneicosanoyl-CoA [mitochondria] + CoA [mitochondria] + 1.8769e-05 prot_P40939 [extracellular] + 1.8769e-05 prot_P42765 [extracellular] + 1.8769e-05 prot_P55084 [extracellular] -> acetyl-CoA [mitochondria] + nonadecanoyl-CoA [mitochondria] | several | - | HADHA and HADHB and ACAA2 | -
(arm) | FAD + nonadecanoyl-CoA -> pmet_HMR_3174 | mitochondria | - | ACADVL or ACADM or ACAD9 | -
(No1) | 6.825e-06 prot_P49748 [extracellular] + pmet_HMR_3174 [mitochondria] -> (2E)-nonadecenoyl-CoA [mitochondria] + FADH2 [mitochondria] | several | - | ACADVL | -
(No1) | (2E)-nonadecenoyl-CoA [mitochondria] + H2O [mitochondria] + 4.9017e-08 prot_P30084 [extracellular] + 4.9017e-08 prot_P40939 [extracellular] + 4.9017e-08 prot_Q08426 [extracellular] -> 3-hydroxynonadecanoyl-CoA [mitochondria] | several | - | HADHA and EHHADH and ECHS1 | -
(No1) | 3-hydroxynonadecanoyl-CoA [mitochondria] + NAD+ [mitochondria] + 1.5288e-07 prot_P40939 [extracellular] + 1.5288e-07 prot_Q16836 [extracellular] + 1.5288e-07 prot_Q99714 [extracellular] -> 3-oxononadecanoyl-CoA [mitochondria] + H+ [mitochondria] + NADH [mitochondria] | several | - | HSD17B10 and HADHA and HADH | -
(No1) | 3-oxononadecanoyl-CoA [mitochondria] + CoA [mitochondria] + 1.8769e-05 prot_P40939 [extracellular] + 1.8769e-05 prot_P42765 [extracellular] + 1.8769e-05 prot_P55084 [extracellular] -> acetyl-CoA [mitochondria] + heptadecanoyl-CoA [mitochondria] | several | - | HADHA and HADHB and ACAA2 | -
(arm) | FAD + heptadecanoyl-CoA -> pmet_HMR_3178 | mitochondria | - | ACADVL or ACADM or ACAD9 | -
(No1) | 6.825e-06 prot_P49748 [extracellular] + pmet_HMR_3178 [mitochondria] -> (2E)-heptadecenoyl-CoA [mitochondria] + FADH2 [mitochondria] | several | - | ACADVL | -
(No1) | (2E)-heptadecenoyl-CoA [mitochondria] + H2O [mitochondria] + 4.9017e-08 prot_P30084 [extracellular] + 4.9017e-08 prot_P40939 [extracellular] + 4.9017e-08 prot_Q08426 [extracellular] -> 3-hydroxyheptadecanoyl-CoA [mitochondria] | several | - | HADHA and EHHADH and ECHS1 | -
(No1) | 3-hydroxyheptadecanoyl-CoA [mitochondria] + NAD+ [mitochondria] + 1.5288e-07 prot_P40939 [extracellular] + 1.5288e-07 prot_Q16836 [extracellular] + 1.5288e-07 prot_Q99714 [extracellular] -> 3-oxoheptadecanoyl-CoA [mitochondria] + H+ [mitochondria] + NADH [mitochondria] | several | - | HSD17B10 and HADHA and HADH | -
(No1) | 3-oxoheptadecanoyl-CoA [mitochondria] + CoA [mitochondria] + 1.8769e-05 prot_P40939 [extracellular] + 1.8769e-05 prot_P42765 [extracellular] + 1.8769e-05 prot_P55084 [extracellular] -> acetyl-CoA [mitochondria] + pentadecanoyl-CoA [mitochondria] | several | - | HADHA and HADHB and ACAA2 | -
(arm) | FAD + pentadecanoyl-CoA -> pmet_HMR_3182 | mitochondria | - | ACADVL or ACADM or ACAD9 | -
(No1) | 6.825e-06 prot_P49748 [extracellular] + pmet_HMR_3182 [mitochondria] -> (2E)-pentadecenoyl-CoA [mitochondria] + FADH2 [mitochondria] | several | - | ACADVL | -
(No1) | (2E)-pentadecenoyl-CoA [mitochondria] + H2O [mitochondria] + 4.9017e-08 prot_P30084 [extracellular] + 4.9017e-08 prot_P40939 [extracellular] + 4.9017e-08 prot_Q08426 [extracellular] -> 3-hydroxypentadecanoyl-CoA [mitochondria] | several | - | HADHA and EHHADH and ECHS1 | -
(No1) | 3-hydroxypentadecanoyl-CoA [mitochondria] + NAD+ [mitochondria] + 1.5288e-07 prot_P40939 [extracellular] + 1.5288e-07 prot_Q16836 [extracellular] + 1.5288e-07 prot_Q99714 [extracellular] -> 3-oxopentadecanoyl-CoA [mitochondria] + H+ [mitochondria] + NADH [mitochondria] | several | - | HSD17B10 and HADHA and HADH | -
(No1) | 3-oxopentadecanoyl-CoA [mitochondria] + CoA [mitochondria] + 1.8769e-05 prot_P40939 [extracellular] + 1.8769e-05 prot_P42765 [extracellular] + 1.8769e-05 prot_P55084 [extracellular] -> acetyl-CoA [mitochondria] + tridecanoyl-CoA [mitochondria] | several | - | HADHA and HADHB and ACAA2 | -
(arm) | FAD + tridecanoyl-CoA -> pmet_HMR_3186 | mitochondria | - | ACADVL or ACADM or ACAD9 | -
(No1) | 6.825e-06 prot_P49748 [extracellular] + pmet_HMR_3186 [mitochondria] -> (2E)-tridecenoyl-CoA [mitochondria] + FADH2 [mitochondria] | several | - | ACADVL | -
(No1) | (2E)-tridecenoyl-CoA [mitochondria] + H2O [mitochondria] + 4.9017e-08 prot_P30084 [extracellular] + 4.9017e-08 prot_P40939 [extracellular] + 4.9017e-08 prot_Q08426 [extracellular] -> 3-hydroxytridecanoyl-CoA [mitochondria] | several | - | HADHA and EHHADH and ECHS1 | -
(No1) | 3-hydroxytridecanoyl-CoA [mitochondria] + NAD+ [mitochondria] + 1.5288e-07 prot_P40939 [extracellular] + 1.5288e-07 prot_Q16836 [extracellular] + 1.5288e-07 prot_Q99714 [extracellular] -> 3-oxotridecanoyl-CoA [mitochondria] + H+ [mitochondria] + NADH [mitochondria] | several | - | HSD17B10 and HADHA and HADH | -
(No1) | 3-oxotridecanoyl-CoA [mitochondria] + CoA [mitochondria] + 1.8769e-05 prot_P40939 [extracellular] + 1.8769e-05 prot_P42765 [extracellular] + 1.8769e-05 prot_P55084 [extracellular] -> acetyl-CoA [mitochondria] + undecanoyl-CoA [mitochondria] | several | - | HADHA and HADHB and ACAA2 | -
(arm) | FAD + undecanoyl-CoA -> pmet_HMR_3190 | mitochondria | - | ACADM or ACAD9 | -
(No1) | 1.4468e-05 prot_P11310 [extracellular] + pmet_HMR_3190 [mitochondria] -> (2E)-undecenoyl-CoA [mitochondria] + FADH2 [mitochondria] | several | - | ACADM | -
(No1) | (2E)-undecenoyl-CoA [mitochondria] + H2O [mitochondria] + 4.9017e-08 prot_P30084 [extracellular] + 4.9017e-08 prot_P40939 [extracellular] + 4.9017e-08 prot_Q08426 [extracellular] -> 3-hydroxyundecanoyl-CoA [mitochondria] | several | - | HADHA and EHHADH and ECHS1 | -
(No1) | 3-hydroxyundecanoyl-CoA [mitochondria] + NAD+ [mitochondria] + 1.5288e-07 prot_P40939 [extracellular] + 1.5288e-07 prot_Q16836 [extracellular] + 1.5288e-07 prot_Q99714 [extracellular] -> 3-oxoundecanoyl-CoA [mitochondria] + H+ [mitochondria] + NADH [mitochondria] | several | - | HSD17B10 and HADHA and HADH | -
(No1) | 3-oxoundecanoyl-CoA [mitochondria] + CoA [mitochondria] + 1.8769e-05 prot_P40939 [extracellular] + 1.8769e-05 prot_P42765 [extracellular] + 1.8769e-05 prot_P55084 [extracellular] -> acetyl-CoA [mitochondria] + nonanoyl-CoA [mitochondria] | several | - | HADHA and HADHB and ACAA2 | -
(arm) | FAD + nonanoyl-CoA -> pmet_HMR_3194 | mitochondria | - | ACADM or ACAD9 | -
(No1) | 1.4468e-05 prot_P11310 [extracellular] + pmet_HMR_3194 [mitochondria] -> (2E)-nonenoyl-CoA [mitochondria] + FADH2 [mitochondria] | several | - | ACADM | -
(No1) | (2E)-nonenoyl-CoA [mitochondria] + H2O [mitochondria] + 4.9017e-08 prot_P30084 [extracellular] + 4.9017e-08 prot_P40939 [extracellular] + 4.9017e-08 prot_Q08426 [extracellular] -> 3-hydroxynonanoyl-CoA [mitochondria] | several | - | HADHA and EHHADH and ECHS1 | -
(No1) | 3-hydroxynonanoyl-CoA [mitochondria] + NAD+ [mitochondria] + 1.5288e-07 prot_P40939 [extracellular] + 1.5288e-07 prot_Q16836 [extracellular] + 1.5288e-07 prot_Q99714 [extracellular] -> 3-oxononanoyl-CoA [mitochondria] + H+ [mitochondria] + NADH [mitochondria] | several | - | HSD17B10 and HADHA and HADH | -
(No1) | 3-oxononanoyl-CoA [mitochondria] + CoA [mitochondria] + 1.8769e-05 prot_P40939 [extracellular] + 1.8769e-05 prot_P42765 [extracellular] + 1.8769e-05 prot_P55084 [extracellular] -> acetyl-CoA [mitochondria] + heptanoyl-CoA [mitochondria] | several | - | HADHA and HADHB and ACAA2 | -
(arm) | FAD + heptanoyl-CoA -> pmet_HMR_3198 | mitochondria | - | ACADM or ACAD9 | -
(No1) | 1.4468e-05 prot_P11310 [extracellular] + pmet_HMR_3198 [mitochondria] -> (2E)-heptenoyl-CoA [mitochondria] + FADH2 [mitochondria] | several | - | ACADM | -
(No1) | (2E)-heptenoyl-CoA [mitochondria] + H2O [mitochondria] + 4.9017e-08 prot_P30084 [extracellular] + 4.9017e-08 prot_P40939 [extracellular] + 4.9017e-08 prot_Q08426 [extracellular] -> 3-hydroxyheptanoyl-CoA [mitochondria] | several | - | HADHA and EHHADH and ECHS1 | -
(No1) | 3-hydroxyheptanoyl-CoA [mitochondria] + NAD+ [mitochondria] + 1.5288e-07 prot_P40939 [extracellular] + 1.5288e-07 prot_Q16836 [extracellular] + 1.5288e-07 prot_Q99714 [extracellular] -> 3-oxoheptanoyl-CoA [mitochondria] + H+ [mitochondria] + NADH [mitochondria] | several | - | HSD17B10 and HADHA and HADH | -
(No1) | 3-oxoheptanoyl-CoA [mitochondria] + CoA [mitochondria] + 1.8769e-05 prot_P40939 [extracellular] + 1.8769e-05 prot_P42765 [extracellular] + 1.8769e-05 prot_P55084 [extracellular] -> acetyl-CoA [mitochondria] + pentanoyl-CoA [mitochondria] | several | - | HADHA and HADHB and ACAA2 | -
(No1) | FAD [mitochondria] + pentanoyl-CoA [mitochondria] + 1.1338e-05 prot_P45954 [extracellular] -> (2E)-pentenoyl-CoA [mitochondria] + FADH2 [mitochondria] | several | - | ACADSB | -
(No1) | (2E)-pentenoyl-CoA [mitochondria] + H2O [mitochondria] + 4.9017e-08 prot_P30084 [extracellular] + 4.9017e-08 prot_P40939 [extracellular] + 4.9017e-08 prot_Q08426 [extracellular] -> 3-hydroxypentanoyl-CoA [mitochondria] | several | - | HADHA and EHHADH and ECHS1 | -
(No1) | 3-hydroxypentanoyl-CoA [mitochondria] + NAD+ [mitochondria] + 1.5288e-07 prot_P40939 [extracellular] + 1.5288e-07 prot_Q16836 [extracellular] + 1.5288e-07 prot_Q99714 [extracellular] -> 3-oxopentanoyl-CoA [mitochondria] + H+ [mitochondria] + NADH [mitochondria] | several | - | HSD17B10 and HADHA and HADH | -
(No1) | 3-oxopentanoyl-CoA [mitochondria] + CoA [mitochondria] + 1.8769e-05 prot_P40939 [extracellular] + 1.8769e-05 prot_P42765 [extracellular] + 1.8769e-05 prot_P55084 [extracellular] -> acetyl-CoA [mitochondria] + propanoyl-CoA [mitochondria] | several | - | HADHA and HADHB and ACAA2 | -
(No2) | 2.8637e-08 prot_Q9H845 [extracellular] + pmet_HMR_3198 [mitochondria] -> (2E)-heptenoyl-CoA [mitochondria] + FADH2 [mitochondria] | several | - | ACAD9 | -
(No2) | 2.8637e-08 prot_Q9H845 [extracellular] + pmet_HMR_3194 [mitochondria] -> (2E)-nonenoyl-CoA [mitochondria] + FADH2 [mitochondria] | several | - | ACAD9 | -
(No2) | 2.8637e-08 prot_Q9H845 [extracellular] + pmet_HMR_3190 [mitochondria] -> (2E)-undecenoyl-CoA [mitochondria] + FADH2 [mitochondria] | several | - | ACAD9 | -
(No2) | 1.4468e-05 prot_P11310 [extracellular] + pmet_HMR_3186 [mitochondria] -> (2E)-tridecenoyl-CoA [mitochondria] + FADH2 [mitochondria] | several | - | ACADM | -
(No3) | 2.8637e-08 prot_Q9H845 [extracellular] + pmet_HMR_3186 [mitochondria] -> (2E)-tridecenoyl-CoA [mitochondria] + FADH2 [mitochondria] | several | - | ACAD9 | -
(No2) | 1.4468e-05 prot_P11310 [extracellular] + pmet_HMR_3182 [mitochondria] -> (2E)-pentadecenoyl-CoA [mitochondria] + FADH2 [mitochondria] | several | - | ACADM | -
(No3) | 2.8637e-08 prot_Q9H845 [extracellular] + pmet_HMR_3182 [mitochondria] -> (2E)-pentadecenoyl-CoA [mitochondria] + FADH2 [mitochondria] | several | - | ACAD9 | -
(No2) | 1.4468e-05 prot_P11310 [extracellular] + pmet_HMR_3178 [mitochondria] -> (2E)-heptadecenoyl-CoA [mitochondria] + FADH2 [mitochondria] | several | - | ACADM | -
(No3) | 2.8637e-08 prot_Q9H845 [extracellular] + pmet_HMR_3178 [mitochondria] -> (2E)-heptadecenoyl-CoA [mitochondria] + FADH2 [mitochondria] | several | - | ACAD9 | -
(No2) | 1.4468e-05 prot_P11310 [extracellular] + pmet_HMR_3174 [mitochondria] -> (2E)-nonadecenoyl-CoA [mitochondria] + FADH2 [mitochondria] | several | - | ACADM | -
(No3) | 2.8637e-08 prot_Q9H845 [extracellular] + pmet_HMR_3174 [mitochondria] -> (2E)-nonadecenoyl-CoA [mitochondria] + FADH2 [mitochondria] | several | - | ACAD9 | -
(No2) | 1.4468e-05 prot_P11310 [extracellular] + pmet_HMR_3170 [mitochondria] -> (2E)-heneicosenoyl-CoA [mitochondria] + FADH2 [mitochondria] | several | - | ACADM | -
(No3) | 2.8637e-08 prot_Q9H845 [extracellular] + pmet_HMR_3170 [mitochondria] -> (2E)-heneicosenoyl-CoA [mitochondria] + FADH2 [mitochondria] | several | - | ACAD9 | -